A KEGG organism pathway
Organism: Methylorubrum extorquens PA1 (Prokaryotes > Bacteria > Alphaproteobacteria > Methylorubrum)
Genes are placed on KEGG's reference pathway by orthology. The organism may not use every step.

Reactions
1-Acyl-sn-glycerol 3-phosphate => Phosphatidate. Phosphatidate + CoA <=> 1-Acyl-sn-glycerol 3-phosphate + Acyl-CoA (R02241, EC 2.3.1.51). Catalysed by 1-acyl-sn-glycerol-3-phosphate acyltransferase: Mext_1756.
Glycerol => sn-Glycerol 3-phosphate. ATP + Glycerol <=> ADP + sn-Glycerol 3-phosphate (R00847, EC 2.7.1.30). Catalysed by glycerol kinase: Mext_4066.
Acyl phosphate + sn-Glycerol 3-phosphate => 1-Acyl-sn-glycerol 3-phosphate. Acyl phosphate + sn-Glycerol 3-phosphate <=> 1-Acyl-sn-glycerol 3-phosphate + Orthophosphate (R12241, EC 2.3.1.275). Catalysed by acyl phosphate:glycerol-3-phosphate acyltransferase: Mext_3314.
1,2-Diacyl-sn-glycerol => Phosphatidate. ATP + 1,2-Diacyl-sn-glycerol <=> ADP + Phosphatidate (R02240, EC 2.7.1.107). Catalysed by diacylglycerol kinase (ATP): Mext_3213.
1,2-Diacyl-sn-glycerol => 1,2-Diacyl-3-alpha-D-glucosyl-sn-glycerol. UDP-glucose + 1,2-Diacyl-sn-glycerol <=> UDP + 1,2-Diacyl-3-alpha-D-glucosyl-sn-glycerol (R10850, EC 2.4.1.337). Catalysed by 1,2-diacylglycerol 3-alpha-glucosyltransferase/glucuronosyltransferase: Mext_1793.
D-Glycerate => 2-Phospho-D-glycerate. D-Glycerate + ATP <=> 2-Phospho-D-glycerate + ADP (R08572, EC 2.7.1.165). Catalysed by glycerate 2-kinase: Mext_0771, Mext_2747.
Acyl-[acyl-carrier protein] => Acyl phosphate. Acyl-[acyl-carrier protein] + Orthophosphate <=> Acyl phosphate + Acyl-carrier protein (R12240, EC 2.3.1.274). Catalysed by phosphate acyltransferase: Mext_2053.

Compounds on the reference map, across all species
UDP-glucose; Acyl-CoA; sn-Glycerol 3-phosphate; D-Glucose 1-phosphate; Glycerone phosphate; Glycerol; Fatty acid; Acyl-[acyl-carrier protein]; Glycerone; 3-Phospho-D-glycerate; D-Glycerate; Phosphatidate; Triacylglycerol; D-Glyceraldehyde; 2-Phospho-D-glycerate; 1,2-Diacyl-sn-glycerol; 1-Acyl-sn-glycerol 3-phosphate; 3-Hydroxypropanal; 1-Acylglycerol; Acyl phosphate; Propane-1,3-diol; 1,2-Diacyl-3-beta-D-galactosyl-sn-glycerol; 3-D-Glucosyl-1,2-diacylglycerol; 2-Acyl-3-O-(beta-D-galactosyl)-sn-glycerol; 1,2-Diacyl-3-[3-(alpha-D-N-acetylneuraminyl)-beta-D-galactosyl]-sn-glycerol; 3-beta-D-Galactosyl-sn-glycerol; Digalactosyl-diacylglycerol; Acyl1-monogalactosyl-diacylglycerol; Diglucosyldiacylglycerol; Glycerophosphoglycoglycerolipid; Lipoteichoic acid; 1,2-Diacyl-3-alpha-D-glucosyl-sn-glycerol; alpha-Kojibiosyldiacylglycerol; UDP-6-sulfoquinovose; Sulfoquinovosyldiacylglycerol; Glycerophosphoglycoglycerolipid; Lipoteichoic acid; 1,2-Diacyl-3-O-[beta-D-galactosyl-(1->6)-beta-D-galactosyl]-sn-glycerol

Name of this pathway: Glycerolipid metabolism - Methylorubrum extorquens PA1
KEGG pathway mex00561
Class: Metabolism > Lipid metabolism

Related pathways
Glycolysis / Gluconeogenesis; Fatty acid degradation; Glycerophospholipid metabolism
